One subsystem of AGORA2 Enterococcus faecium E980, a genome-scale metabolic model of Enterococcus faecium E980, version 2.01: 8 reactions and 11 genes.

reaction | equation | compartment | EC | gene rule | PMID
Alanyl Aminopeptidase (Cys-Gly) | L-cysteinylglycine + H2O → L-cysteine + Glycine | cytosol | 3.4.11.1, 3.4.11.2, 3.4.11.23, 3.4.13.-, 3.4.13.18 | EFME980_RS14605 or EFME980_RS11025 | -
Gamma-Glutamylcysteine Synthetase | ATP + L-cysteine + L-glutamate → ADP + gamma-L-Glutamyl-L-cysteine + H+ + phosphate | cytosol | 6.3.2.2 | EFME980_RS06450 | -
Glutathione Synthetase | ATP + gamma-L-Glutamyl-L-cysteine + Glycine → ADP + Reduced glutathione + H+ + phosphate | cytosol | 6.3.2.3 | EFME980_RS06450 | -
glutathione:NADP+ oxidoreductase (CoA-acylating) | CoA + Reduced glutathione + NADP+ ⇌ CoA-glutathione + NADPH | cytosol | - | EFME980_RS07760 or WP_002292569.1 or EFME980_RS13305 | -
Glutathione: 15-HPETE oxidoreductase | 15(S)-HPETE(1-) + 2 Reduced glutathione ⇌ Oxidized glutathione + H2O + (15S)-15-Hydroxy-5,8,11-cis-13-trans-eicosatetraenoate | cytosol | - | WP_002292686.1 | -
glutathione disulfide reductase | 2 Reduced glutathione + NADP+ ⇌ Oxidized glutathione + H+ + NADPH | cytosol | 1.8.1.7 | WP_002290257.1 or EFME980_RS15565 | -
Glutathione Peroxidase | 2 Reduced glutathione + Hydrogen peroxide → Oxidized glutathione + 2 H2O | cytosol | 1.11.1.9 | WP_002292686.1 or WP_002292686.1 | -
trypanothione:hydroperoxide oxidoreductase | N1,N8-Bis(glutathionyl)spermidine + Hydroperoxide ⇌ H2O + ROH + Trypanothione disulfide | cytosol | - | WP_002292163.1 or WP_002290708.1 | -

Subsystem: Glutathione metabolism